A KEGG organism pathway
Organism: Escherichia coli O26:H11 11368 (EHEC) (Prokaryotes > Bacteria > Enterobacteria > Escherichia)
The steps and any description are KEGG's general ones. This genome's genes are matched to them by orthology.

Reactions
- O-1-Alk-1-enyl-2-acyl-sn-glycero-3-phosphoethanolamine => 1-(1-Alkenyl)-sn-glycero-3-phosphoethanolamine. O-1-Alk-1-enyl-2-acyl-sn-glycero-3-phosphoethanolamine + H2O <=> 1-(1-Alkenyl)-sn-glycero-3-phosphoethanolamine + Carboxylate (R07379, EC 3.1.1.4). Catalysed by phospholipase A1/A2: pldA (ECO26_4764).
- 1-Radyl-2-acyl-sn-glycero-3-phosphocholine => 1-Organyl-2-lyso-sn-glycero-3-phosphocholine. 1-Radyl-2-acyl-sn-glycero-3-phosphocholine + H2O <=> 1-Organyl-2-lyso-sn-glycero-3-phosphocholine + Carboxylate (R07387, EC 3.1.1.4). Catalysed by phospholipase A1/A2: pldA.

This pathway is Ether lipid metabolism - Escherichia coli O26:H11 11368 (EHEC).
KEGG pathway eoj00565
Class: Metabolism > Lipid metabolism
